One subsystem of Phycisphaera-mikurensis (paromita98/RECONSTRUCTION-OF-GENOME-SCALE-METABOLIC-MODEL), a genome-scale metabolic model of Phycisphaera mikurensis: 35 reactions and 6 genes.

1. ATP:D-glucose 6-phosphotransferase, EC 2.7.1.1, 2.7.1.2
   ATP + D-Glucose => H+ + ADP + D-glucose-6-phosphate  (cytosol)

2. D-glucose-6-phosphate aldose-ketose-isomerase, EC 5.3.1.9
   D-glucose-6-phosphate <=> D-fructose-6-phosphate  (cytosol)
   Genes: NC_017080_1_3277846_3279411

3. D-Fructose 6-phosphate:D-glyceraldehyde-3-phosphate glycolaldehyde transferase, EC 2.2.1.1
   D-fructose-6-phosphate + Glyceraldehyde3-phosphate <=> D-Xylulose5-phosphate + D-Erythrose4-phosphate  (cytosol)

4. D-Ribulose-5-phosphate 3-epimerase, EC 5.1.3.1
   D-Ribulose5-phosphate <=> D-Xylulose5-phosphate  (cytosol)

5. Sedoheptulose-7-phosphate:D-glyceraldehyde-3-phosphate glycolaldehyde transferase, EC 2.2.1.1
   Glyceraldehyde3-phosphate + Sedoheptulose7-phosphate <=> ribose-5-phosphate + D-Xylulose5-phosphate  (cytosol)

6. D-ribose-5-phosphate aldose-ketose-isomerase, EC 5.3.1.6
   ribose-5-phosphate <=> D-Ribulose5-phosphate  (cytosol)

7. D-ribose-5-phosphate aldose-ketose-isomerase, EC 5.3.1.6
   alpha-D-Ribose 5-phosphate <=> D-Ribulose5-phosphate  (cytosol)

8. sedoheptulose-7-phosphate:D-glyceraldehyde-3-phosphate glycolaldehydetransferase, EC 2.2.1.1
   ribose-5-phosphate + Aminofructose 6-phosphate <=> Sedoheptulose7-phosphate + Iminoerythrose 4-phosphate  (cytosol)

9. sedoheptulose-7-phosphate:D-glyceraldehyde-3-phosphate glyceronetransferase, EC 2.2.1.2
   Glyceraldehyde3-phosphate + Sedoheptulose7-phosphate <=> D-fructose-6-phosphate + D-Erythrose4-phosphate  (cytosol)

10. beta-D-Glucose 6-phosphate ketol-isomerase, EC 5.3.1.9
   beta-D-Glucose 6-phosphate <=> D-fructose-6-phosphate  (cytosol)
   Genes: NC_017080_1_3277846_3279411

11. beta-D-Fructose 6-phosphate:D-glyceraldehyde-3-phosphate glycolaldehyde transferase, EC 2.2.1.1
   Glyceraldehyde3-phosphate + 6-O-phosphonato-beta-D-fructofuranose <=> D-Xylulose5-phosphate + D-Erythrose4-phosphate  (cytosol)

12. D-xylulose-5-phosphate:thiamin diphosphate glycolaldehydetransferase, EC 2.2.1.1
   TPP + D-Xylulose5-phosphate <=> Glyceraldehyde3-phosphate + 2-(1,2-Dihydroxyethyl)-TPP  (cytosol)

13. D-Glyceraldehyde-3-phosphate:NAD+ oxidoreductase(phosphorylating), EC 1.2.1.12
   Phosphate + NAD + Glyceraldehyde3-phosphate <=> H+ + NADH + 1,3-Bisphospho-D-glycerate  (cytosol)
   Genes: NC_017080_1_2274979_2276004

14. ATP:3-phospho-D-glycerate 1-phosphotransferase, EC 2.7.2.3
   ATP + 3-Phosphoglycerate <=> ADP + 1,3-Bisphospho-D-glycerate  (cytosol)
   Genes: NC_017080_1_1474705_1475892

15. Sedoheptulose-7-phosphate:D-glyceraldehyde-3-phosphate glycolaldehyde transferase, EC 2.2.1.1
   Glyceraldehyde3-phosphate + Sedoheptulose7-phosphate <=> D-Xylulose5-phosphate + alpha-D-Ribose 5-phosphate  (cytosol)

16. sedoheptulose-7-phosphate:D-glyceraldehyde-3-phosphate glycolaldehydetransferase, EC 2.2.1.1
   Aminofructose 6-phosphate + alpha-D-Ribose 5-phosphate <=> Sedoheptulose7-phosphate + Iminoerythrose 4-phosphate  (cytosol)

17. D-Sedoheptulose-7-phosphate:thiamin diphosphate glycolaldehydetransferase, EC 2.2.1.1
   TPP + Sedoheptulose7-phosphate <=> ribose-5-phosphate + 2-(1,2-Dihydroxyethyl)-TPP  (cytosol)

18. D-Sedoheptulose-7-phosphate:thiamin diphosphate glycolaldehydetransferase, EC 2.2.1.1
   TPP + Sedoheptulose7-phosphate <=> 2-(1,2-Dihydroxyethyl)-TPP + alpha-D-Ribose 5-phosphate  (cytosol)

19. alpha-D-Glucose 6-phosphate ketol-isomerase, EC 5.3.1.9
   D-glucose-6-phosphate <=> beta-D-Glucose 6-phosphate  (cytosol)
   Genes: NC_017080_1_3277846_3279411

20. 2-phospho-D-glycerate hydro-lyase (phosphoenolpyruvate-forming), EC 4.2.1.11
   2-Phospho-D-glycerate <=> H2O + Phosphoenolpyruvate  (cytosol)
   Genes: NC_017080_1_2727049_2725772

21. ATP:pyruvate 2-O-phosphotransferase, EC 2.7.1.40
   H+ + ADP + Phosphoenolpyruvate => Pyruvate + ATP  (cytosol)
   Genes: NC_017080_1_3046863_3045391

22. GTP:pyruvate 2-O-phosphotransferase, EC 2.7.1.40
   H+ + Phosphoenolpyruvate + GDP => Pyruvate + GTP  (cytosol)
   Genes: NC_017080_1_3046863_3045391

23. CTP:pyruvate 2-O-phosphotransferase, EC 2.7.1.40
   H+ + Phosphoenolpyruvate + CDP => Pyruvate + CTP  (cytosol)
   Genes: NC_017080_1_3046863_3045391

24. UTP:pyruvate 2-O-phosphotransferase, EC 2.7.1.40
   H+ + UDP + Phosphoenolpyruvate => Pyruvate + UTP  (cytosol)
   Genes: NC_017080_1_3046863_3045391

25. ITP:pyruvate 2-O-phosphotransferase, EC 2.7.1.40
   H+ + Phosphoenolpyruvate + IDP => Pyruvate + ITP  (cytosol)
   Genes: NC_017080_1_3046863_3045391

26. dATP:pyruvate 2-O-phosphotransferase, EC 2.7.1.40
   H+ + Phosphoenolpyruvate + dADP => Pyruvate + dATP  (cytosol)
   Genes: NC_017080_1_3046863_3045391

27. dGTP:pyruvate 2-O-phosphotransferase, EC 2.7.1.40
   H+ + Phosphoenolpyruvate + dGDP => Pyruvate + dGTP  (cytosol)
   Genes: NC_017080_1_3046863_3045391

28. NTP:pyruvate O2-phosphotransferase, EC 2.7.1.40
   H+ + Phosphoenolpyruvate + NDP => Pyruvate + NTP  (cytosol)
   Genes: NC_017080_1_3046863_3045391

29. 2,3-bisphospho-D-glycerate 2-phosphohydrolase, EC 5.4.2.11, 3.1.3.13
   H2O + DPG => 2 H+ + Phosphate + 3-Phosphoglycerate  (cytosol)

30. 2-Phospho-D-glycerate 2,3-phosphomutase, EC 5.4.2.12
   2-Phospho-D-glycerate <=> 3-Phosphoglycerate  (cytosol)
   Genes: NC_017080_1_1765410_1767032

31. ATP:beta-D-glucose 6-phosphotransferase, EC 2.7.1.1, 2.7.1.2
   beta-D-Glucose + ATP => H+ + ADP + beta-D-Glucose 6-phosphate  (cytosol)

32. 3-Phospho-D-erythronate hydro-lyase, EC 4.2.1.11
   3-Phospho-D-erythronate <=> H2O + Phosphoenol-4-deoxy-3-tetrulosonate  (cytosol)
   Genes: NC_017080_1_2727049_2725772

33. ATP:alpha-D-glucose 6-phosphotransferase, EC 2.7.1.1, 2.7.1.2
   ATP + ALPHA-D-GLUCOSE => H+ + ADP + 6-O-phosphonato-alpha-D-glucopyranose  (cytosol)

34. alpha-D-Glucose 6-phosphate ketol-isomerase, EC 5.3.1.9
   6-O-phosphonato-alpha-D-glucopyranose <=> 6-O-phosphonato-beta-D-fructofuranose  (cytosol)
   Genes: NC_017080_1_3277846_3279411

35. Ribulose Phosphate 3 Epimerase, EC 5.1.3.1
   L-ribulose-5-phosphate <=> L-Xylulose 5-phosphate  (cytosol)

Genes: NC_017080_1_3046863_3045391, NC_017080_1_2727049_2725772, NC_017080_1_3277846_3279411, NC_017080_1_2274979_2276004, NC_017080_1_1474705_1475892, NC_017080_1_1765410_1767032

Subsystem: BIFIDOSHUNT2